Cofactor and Prosthetic Group Biosynthesis in an organism or community that the file does not name
Subsystem of MegaModel for ASV00289;seqs=86263;samples=412 from 1 members (ModelSEED/MicrobiomeNotebooks), a genome-scale metabolic model of an organism or community that the file does not name. It holds 52 reactions and 28 genes.
The model file names no subsystems; reactions are grouped by the subsystem or pathway that their identifiers have in BiGG, VMH, KEGG or MetaCyc, so a group may be only a fragment of its pathway.

reaction | equation | compartment | EC | gene rule | PMID
acyl-carrier protein synthase | apoprotein + CoA → adenosine 3,5-bismonophosphate(4-) + acyl carrier protein + H+ | cytosol | 2.7.8.7 | BBD37_RS01230 | -
L-aspartate oxidase | L-aspartate + Fumarate → Iminoaspartate + Succinate + H+ | cytosol | 1.4.3.16 | - | -
L-aspartate oxidase | L-aspartate + O2 → Hydrogen peroxide + H+ + Iminoaspartate | cytosol | 1.4.3.16 | BBD37_RS05205 | -
Biotin synthase | Dethiobiotin + Sulfur + S-Adenosyl-L-methionine → L-methionine + Biotin + 5-Deoxyadenosine + H+ | cytosol | 2.8.1.6 | BBD37_RS00140 | -
5-deoxyadenosine nuclosidase | 5-Deoxyadenosine + H2O → 5-deoxyribose + Adenine | cytosol | - | - | -
Cobinamide adenyltransferase | Cobinamide + ATP + H+ ⇌ Adenosyl cobinamide + triphosphate(5-) | cytosol | 2.5.1.17 | BBD37_RS02190 | -
Adenosyl cobinamide kinase | Adenosyl cobinamide + ATP → Adenosyl cobinamide phosphate + ADP + H+ | cytosol | 2.7.1.156 | BBD37_RS03240 | -
Adenosyl cobinamide phosphate guanyltransferase | Adenosyl cobinamide phosphate + GTP + H+ → Adenosine-GDP-cobinamide + Diphosphate | cytosol | 2.7.1.156 | BBD37_RS03240 | -
Adenosylcobalamin 5-phosphate synthase | N1-(alpha-D-ribosyl)-5,6-dimethylbenzimidazole + Adenosine-GDP-cobinamide → Adenosylcobalamin + GMP + H+ | cytosol | 3.1.3.73 | - | -
Chorismate pyruvate lyase | chorismate → 4-hydroxybenzoate + Pyruvate | cytosol | 4.1.3.40 | - | -
Hydroxybenzoate octaprenyltransferase | 4-hydroxybenzoate + all-trans-Octaprenyl diphosphate → 3-Octaprenyl-4-hydroxybenzoate + Diphosphate | cytosol | 2.5.1.39 | - | -
Octaprenyl-hydroxybenzoate decarboxylase | 3-Octaprenyl-4-hydroxybenzoate + H+ → 2-Octaprenylphenol + CO2 | cytosol | 4.1.1.- | - | -
2-Octaprenylphenol hydroxylase (anaerobic) | 2-Octaprenylphenol + 2 ATP + 3 H2O + NAD+ → 2-Octaprenyl-6-hydroxyphenol + 2 ADP + 3 H+ + NADH + 2 phosphate | cytosol | - | - | -
2-octaprenyl-6-hydroxyphenol methylase | 2-Octaprenyl-6-hydroxyphenol + S-Adenosyl-L-methionine → 2-Octaprenyl-6-methoxyphenol + S-Adenosyl-L-homocysteine + H+ | cytosol | 2.1.1.222, 2.1.1.64 | - | -
2-octaprenyl-6-methoxyphenol hydroxylase (anaerobic) | 2-Octaprenyl-6-methoxyphenol + 2 ATP + 3 H2O + NAD+ → 2-Octaprenyl-6-methoxy-1,4-benzoquinol + 2 ADP + 3 H+ + NADH + 2 phosphate | cytosol | 1.14.13.- | - | -
2-Octaprenyl-6-methoxy-benzoquinol methylase | 2-Octaprenyl-6-methoxy-1,4-benzoquinol + S-Adenosyl-L-methionine → 2-Octaprenyl-3-methyl-6-methoxy- 1,4-benzoquinol + S-Adenosyl-L-homocysteine + H+ | cytosol | 2.1.1.201 | - | -
2-Octaprenyl-3-methyl-6-methoxy-1,4-benzoquinol hydroxylase (anaerobic) | 2-Octaprenyl-3-methyl-6-methoxy- 1,4-benzoquinol + 2 ATP + 3 H2O + NAD+ → 2-Octaprenyl-3-methyl-5-hydroxy-6-methoxy-1,4-benzoquinol + 2 ADP + 3 H+ + NADH + 2 phosphate | cytosol | 1.14.13.- | - | -
3-Dimethylubiquinonol 3-methyltransferase | 2-Octaprenyl-3-methyl-5-hydroxy-6-methoxy-1,4-benzoquinol + S-Adenosyl-L-methionine → S-Adenosyl-L-homocysteine + H+ + Ubiquinol-8 | cytosol | 2.1.1.64 | - | -
1-deoxy-D-xylulose 5-phosphate synthase | Glyceraldehyde 3-phosphate + H+ + Pyruvate → CO2 + 1-deoxy-D-xylulose 5-phosphate | cytosol | 4.1.3.37 | - | -
thiazole phosphate synthesis | ATP + L-cysteine + 1-deoxy-D-xylulose 5-phosphate + L-tyrosine → 4-Methyl-5-(2-phosphoethyl)-thiazole + 4-Hydroxy-benzyl alcohol + L-alanine + AMP + CO2 + H2O + H+ + Diphosphate | cytosol | - | unknown genes and (BBD37_RS12675 or BBD37_RS06920 or BBD37_RS07525) and unknown genes | -
Coproporphyrinogen Oxidase (O2 Required) | Coproporphyrinogen III + 2 H+ + O2 → Protoporphyrinogen IX + 2 CO2 + 2 H2O | cytosol | 1.3.3.3 | BBD37_RS07100 | -
Oxygen Independent coproporphyrinogen-III oxidase | 2 S-Adenosyl-L-methionine + Coproporphyrinogen III → 2 CO2 + 2 5-Deoxyadenosine + 2 L-methionine + Protoporphyrinogen IX | cytosol | 1.3.99.22 | - | -
dihydrofolate synthase | Dihydropteroate + ATP + L-glutamate → 7,8-Dihydrofolate + ADP + H+ + phosphate | cytosol | 6.3.2.12 | BBD37_RS01385 and BBD37_RS01385 | -
Dephospho Coenzyme A Kinase | Dephospho-CoA + ATP → ADP + CoA + H+ | cytosol | 2.7.1.24 | BBD37_RS01190 | -
Erythrose 4-phosphate dehydrogenase | D-Erythrose 4-phosphate + H2O + NAD+ ⇌ 4-Phospho-D-erythronate + 2 H+ + NADH | cytosol | 1.2.1.72 | BBD37_RS08335 | -
Glutamyl-tRNA synthetase | tRNA (Glu) + ATP + L-glutamate → L-Glutamyl-tRNA(Glu) + AMP + Diphosphate | cytosol | 6.1.1.17 | BBD37_RS08655 | -
GTP diphosphokinase | ATP + GTP → Guanosine 3-diphosphate 5-triphosphate + AMP + H+ | cytosol | 2.7.6.5 | BBD37_RS02475 | -
isochorismate synthase | chorismate ⇌ Isochorismate | cytosol | 5.4.99.6 | - | -
Isopentenyl-Diphosphate D-Isomerase | Isopentenyl diphosphate ⇌ Dimethylallyl diphosphate | cytosol | 5.3.3.2 | - | -
Dimethylallyltranstransferase | Dimethylallyl diphosphate + Isopentenyl diphosphate → Geranyl diphosphate + Diphosphate | cytosol | 2.5.1.1 | unknown genes and BBD37_RS02690 and unknown gene | -
Geranyltranstransferase | Geranyl diphosphate + Isopentenyl diphosphate → Farnesyl diphosphate + Diphosphate | cytosol | 2.5.1.10 | unknown gene and BBD37_RS02690 and unknown genes | -
Undecaprenyl diphosphate synthase | Farnesyl diphosphate + 8 Isopentenyl diphosphate → 8 Diphosphate + Undecaprenyl diphosphate | cytosol | 2.5.1.31 | BBD37_RS02425 | -
2-C-methyl-D-erythritol 4-phosphate cytidylyltransferase | 2-C-methyl-D-erythritol 4-phosphate + CTP + H+ → 4-(cytidine 5-diphospho)-2-C-methyl-D-erythritol + Diphosphate | cytosol | 2.7.7.60 | - | -
4-(cytidine 5-diphospho)-2-C-methyl-D-erythritol kinase | 4-(cytidine 5-diphospho)-2-C-methyl-D-erythritol + ATP → 2-phospho-4-(cytidine 5-diphospho)-2-C-methyl-D-erythritol + ADP + H+ | cytosol | 2.7.1.148 | BBD37_RS11185 | -
2-C-methyl-D-erythritol 2,4-cyclodiphosphate synthase | 2-phospho-4-(cytidine 5-diphospho)-2-C-methyl-D-erythritol → 2-C-methyl-D-erythritol 2,4-cyclodiphosphate + CMP | cytosol | 4.6.1.12 | BBD37_RS12925 | -
2C-methyl-D-erythritol 2,4 cyclodiphosphate dehydratase | 2-C-methyl-D-erythritol 2,4-cyclodiphosphate + NADH → 1-hydroxy-2-methyl-2-(E)-butenyl 4-diphosphate + H2O + NAD+ | cytosol | 1.17.7.1 | BBD37_RS02445 | -
1-hydroxy-2-methyl-2-(E)-butenyl 4-diphosphate reductase (dmpp) | 1-hydroxy-2-methyl-2-(E)-butenyl 4-diphosphate + H+ + NADH → Dimethylallyl diphosphate + H2O + NAD+ | cytosol | 1.17.1.2 | - | -
NAD Kinase | ATP + NAD+ → ADP + H+ + NADP+ | cytosol | 2.7.1.23 | BBD37_RS03040 | -
NAD synthase (nh3) | Deamino-NAD+ + ATP + Ammonium → AMP + H+ + NAD+ + Diphosphate | cytosol | 6.3.1.5, 6.3.5.1 | BBD37_RS08105 | -
nicotinamidase | Nicotinamide + H2O → Nicotinate + Ammonium | cytosol | 3.5.1.19 | BBD37_RS07660 | -
Nicotinate-nucleotide dimethylbenzimidazole phosphoribosyltransferase | 5,6-Dimethylbenzimidazole + Nicotinate D-ribonucleotide → N1-(5-Phospho-alpha-D-ribosyl)-5,6-dimethylbenzimidazole + H+ + Nicotinate | cytosol | 2.4.2.21 | BBD37_RS07985 | -
alpha-ribazole 5-phosphate phosphatase | N1-(5-Phospho-alpha-D-ribosyl)-5,6-dimethylbenzimidazole + H2O → phosphate + N1-(alpha-D-ribosyl)-5,6-dimethylbenzimidazole | cytosol | 3.1.3.- | - | -
O-Phospho-4-hydroxy-L-threonine:2-oxoglutarate aminotransferase | 2-Oxo-3-hydroxy-4-phosphobutanoate + L-glutamate ⇌ 2-Oxoglutarate + O-Phospho-4-hydroxy-L-threonine | cytosol | 2.6.1.52 | BBD37_RS06605 | -
4-Hydroxy-L-threonine synthase | O-Phospho-4-hydroxy-L-threonine + H2O → 4-Hydroxy-L-threonine + phosphate | cytosol | 4.2.3.1 | BBD37_RS07775 | -
Pantothenate Kinase | (R)-Pantothenate + ATP → D-4-Phosphopantothenate + ADP + H+ | cytosol | 2.7.1.33 | BBD37_RS08045 | -
Phosphopantothenoylcysteine Decarboxylase | N-((R)-4-Phosphopantothenoyl)-L-cysteine + H+ → Pantetheine 4-phosphate + CO2 | cytosol | 4.1.1.36 | BBD37_RS02290 and BBD37_RS02290 | -
Riboflavin Kinase | Riboflavin + ATP → ADP + FMN + H+ | cytosol | 2.7.1.26 | BBD37_RS03090 and BBD37_RS03090 | -
FMN Adenylyltransferase | FMN + ATP + H+ → FAD + Diphosphate | cytosol | 2.7.7.2 | BBD37_RS03090 and BBD37_RS03090 | -
O-succinylbenzoate-CoA synthase | 2-Succinyl-6-hydroxy-2,4-cyclohexadiene-1-carboxylate → H2O + o-Succinylbenzoate | cytosol | 4.2.1.- | - | -
o-succinylbenzoate-CoA ligase | o-Succinylbenzoate + ATP + CoA → AMP + Diphosphate + O-Succinylbenzoyl-CoA | cytosol | 6.2.1.26 | - | -
naphthoate synthase | O-Succinylbenzoyl-CoA → CoA + 1,4-Dihydroxy-2-naphthoate | cytosol | 4.1.3.36 | - | -
1,4-dihydroxy-2-naphthoate octaprenyltransferase | 1,4-Dihydroxy-2-naphthoate + all-trans-Octaprenyl diphosphate + H+ → 2-Demethylmenaquinol 8 + CO2 + Diphosphate | cytosol | 2.5.1.74 | - | -